A KEGG organism pathway
Organism: Campylobacter coli CVM N29710 (Prokaryotes > Bacteria > Campylobacterota > Campylobacter)
Projected from a reference pathway through KEGG orthologs, so not all of it need apply to this organism.

[Reactions]
  L-Glutamate => L-Glutamyl 5-phosphate. ATP + L-Glutamate <=> ADP + L-Glutamyl 5-phosphate (R00239, EC 2.7.2.11). Catalysed by glutamate 5-kinase: G157_08215.
  L-Glutamyl 5-phosphate => L-Glutamate 5-semialdehyde. L-Glutamate 5-semialdehyde + Orthophosphate + NADP+ <=> L-Glutamyl 5-phosphate + NADPH + H+ (R03313, EC 1.2.1.41). Catalysed by glutamate-5-semialdehyde dehydrogenase: proA (G157_05900).

This pathway is Carbapenem biosynthesis - Campylobacter coli CVM N29710.
KEGG pathway ccc00332
Class: Metabolism > Biosynthesis of other secondary metabolites
